Cardiolipin Biosynthesis CL(a-13:0/22:0/24:0/25:0) (SMP0253270)

Organism: Homo sapiens
Category: Metabolite Pathway / Metabolic

Description:
Cardiolipin (CL) is an important component of the inner mitochondrial membrane where it constitutes about 20% of the total lipid composition. It is essential for the optimal function of numerous enzymes that are involved in mitochondrial energy metabolism (Wikipedia). Cardiolipin biosynthesis occurs mainly in the mitochondria, but there also exists an alternative synthesis route for CDP-diacylglycerol that takes place in the endoplasmic reticulum. This second route may supplement this pathway. All membrane-localized enzymes are coloured dark green in the image. First, dihydroxyacetone phosphate (or glycerone phosphate) from glycolysis is used by the cytosolic enzyme glycerol-3-phosphate dehydrogenase [NAD(+)] to synthesize sn-glycerol 3-phosphate. Second, the mitochondrial outer membrane enzyme glycerol-3-phosphate acyltransferase esterifies an acyl-group to the sn-1 position of sn-glycerol 3-phosphate to form 1-acyl-sn-glycerol 3-phosphate (lysophosphatidic acid or LPA). Third, the enzyme 1-acyl-sn-glycerol-3-phosphate acyltransferase converts LPA into phosphatidic acid (PA or 1,2-diacyl-sn-glycerol 3-phosphate) by esterifying an acyl-group to the sn-2 position of the glycerol backbone. PA is then transferred to the inner mitochondrial membrane to continue cardiolipin synthesis. Fourth, magnesium-dependent phosphatidate cytidylyltransferase catalyzes the conversion of PA into CDP-diacylglycerol. Fifth, CDP-diacylglycerol--glycerol-3-phosphate 3-phosphatidyltransferase synthesizes phosphatidylglycerophosphate (PGP). Sixth, phosphatidylglycerophosphatase and protein-tyrosine phosphatase dephosphorylates PGP to form phosphatidylglycerol (PG). Last, cardiolipin synthase catalyzes the synthesis of cardiolipin by transferring a phosphatidyl group from a second CDP-diacylglycerol to PG. It requires a divalent metal cation cofactor.

Reactions among these elements:
1. Dihydroxyacetone phosphate + NADH => Glycerol 3-phosphate + NAD; catalyst: Glycerol-3-phosphate dehydrogenase [NAD(+)], cytoplasmic (GPD1)
2. Anteisotridecanoyl-CoA + Glycerol 3-phosphate => Coenzyme A + LysoPA(a-13:0/0:0); catalyst: Glycerol-3-phosphate acyltransferase (GPAM)

Proteins:
Glycerol-3-phosphate dehydrogenase [NAD(+)], cytoplasmic (GPD1, P21695); 1-Acyl-sn-glycerol-3-phosphate acyltransferase epsilon (AGPAT5, Q9NUQ2); Phosphatidate cytidylyltransferase 2 (CDS2, O95674); CDP-diacylglycerol--glycerol-3-phosphate 3-phosphatidyltransferase, mitochondrial (PGS1, Q32NB8); Phosphatidylglycerophosphatase and protein-tyrosine phosphatase 1 (PTPMT1, Q8WUK0); Cardiolipin synthase (CRLS1, Q9UJA2); Glycerol-3-phosphate acyltransferase

Genes in the diagram:
GPAM

Metabolites:
Anteisotridecanoyl-CoA; Coenzyme A; Cytidine monophosphate; Cytidine triphosphate; Dihydroxyacetone phosphate; Docosanoyl-CoA; Glycerol 3-phosphate; Hydrogen Ion; LysoPA(a-13:0/0:0); NAD; NADH; PG(16:0/16:0); Phosphate; Pyrophosphate; Water

References:
PMID 16678169, PMID 21173190, PMID 22409430, PMID 18238778, PMID 16460752, PMID 24549054, PMID 7772607, PMID 14702039, PMID 17974005